Glycerolipid metabolism in an organism or community that the file does not name
Subsystem of bin16.mdl (vicru93/Community-scale-metabolic-modelling-in-AD), a genome-scale metabolic model of an organism or community that the file does not name. It holds 4 reactions and 12 genes.
The model file names no subsystems; reactions are grouped by the subsystem or pathway that their identifiers have in BiGG, VMH, KEGG or MetaCyc, so a group may be only a fragment of its pathway.

1. glycerol:NAD+ 2-oxidoreductase, EC 1.1.1.6
   NAD + Glycerol <-> NADH + H+ + Glycerone  (cytosol)
   Genes: bin16.fa_assembly.RAST.CDS.733_mRNA and bin16.fa_assembly.RAST.CDS.733

2. ATP:glycerol 3-phosphotransferase, EC 2.7.1.30
   ATP + Glycerol -> ADP + H+ + Glycerol-3-phosphate  (cytosol)
   Genes: bin16.fa_assembly.RAST.CDS.880 and bin16.fa_assembly.RAST.CDS.880_mRNA and bin16.fa_assembly.RAST.CDS.413_mRNA and bin16.fa_assembly.RAST.CDS.413

3. Glycerol:NAD+ oxidoreductase, EC 1.1.1.72, 1.1.1.1, 1.1.1.-, 1.1.1.21
   NAD + Glycerol <-> NADH + H+ + D-Glyceraldehyde  (cytosol)
   Genes: bin16.fa_assembly.RAST.CDS.212 and bin16.fa_assembly.RAST.CDS.800 and bin16.fa_assembly.RAST.CDS.800_mRNA and bin16.fa_assembly.RAST.CDS.212_mRNA

4. D-Glyceraldehyde:NAD+ oxidoreductase, EC 1.2.1.3
   H2O + NAD + D-Glyceraldehyde -> NADH + 2 H+ + Glycerate  (cytosol)
   Genes: bin16.fa_assembly.RAST.CDS.435 and bin16.fa_assembly.RAST.CDS.435_mRNA

Genes: bin16.fa_assembly.RAST.CDS.733_mRNA, bin16.fa_assembly.RAST.CDS.733, bin16.fa_assembly.RAST.CDS.880, bin16.fa_assembly.RAST.CDS.880_mRNA, bin16.fa_assembly.RAST.CDS.413_mRNA, bin16.fa_assembly.RAST.CDS.413, bin16.fa_assembly.RAST.CDS.212, bin16.fa_assembly.RAST.CDS.800, bin16.fa_assembly.RAST.CDS.800_mRNA, bin16.fa_assembly.RAST.CDS.212_mRNA, bin16.fa_assembly.RAST.CDS.435, bin16.fa_assembly.RAST.CDS.435_mRNA